Pentose phosphate pathway in an organism that the file does not name
Subsystem of Published model iCA1273, a genome-scale metabolic model of an organism that the file does not name. It holds 10 reactions and 11 genes.
The model file names no subsystems; reactions are grouped by the subsystem or pathway that their identifiers have in BiGG, VMH, KEGG or MetaCyc, so a group may be only a fragment of its pathway.

reaction | equation | compartment | EC | gene rule | PMID
G6PDH2r: glucose 6 phosphate dehydrogenase | D Glucose 6 phosphate + NADP+ <=> 6 phospho D glucono 1 5 lactone + H+ + Nicotinamide adenine dinucleotide phosphate reduced | cytosol | 1.1.1.363, 1.1.1.49 | ECW_m2026 | -
PGL: 6 phosphogluconolactonase | 6 phospho D glucono 1 5 lactone + H2O => 6 Phospho D gluconate + H+ | cytosol | 3.1.1.31 | ECW_m0822 | -
EDD: 6 phosphogluconate dehydratase | 6 Phospho D gluconate => 2 Dehydro 3 deoxy D gluconate 6 phosphate + H2O | cytosol | 4.2.1.12 | ECW_m2025 | -
EDA: 2 dehydro 3 deoxy phosphogluconate aldolase | 2 Dehydro 3 deoxy D gluconate 6 phosphate => Glyceraldehyde 3 phosphate + Pyruvate | cytosol | 4.1.2.14, 4.1.2.55 | ECW_m2024 | -
TALA: transaldolase | Glyceraldehyde 3 phosphate + Sedoheptulose 7 phosphate <=> D Erythrose 4 phosphate + D Fructose 6 phosphate | cytosol | 2.2.1.2 | ECW_m2683 or ECW_m0009 | -
TKT2: transketolase | D Erythrose 4 phosphate + D Xylulose 5 phosphate <=> D Fructose 6 phosphate + Glyceraldehyde 3 phosphate | cytosol | 2.2.1.1 | ECW_m3194 or ECW_m2684 | -
TKT1: transketolase | alpha D Ribose 5 phosphate + D Xylulose 5 phosphate <=> Glyceraldehyde 3 phosphate + Sedoheptulose 7 phosphate | cytosol | 2.2.1.1 | ECW_m3194 or ECW_m2684 | -
GND: phosphogluconate dehydrogenase | 6 Phospho D gluconate + NADP+ => CO2 + Nicotinamide adenine dinucleotide phosphate reduced + D Ribulose 5 phosphate | cytosol | 1.1.1.351, 1.1.1.44 | ECW_m2189 | -
RPE: ribulose 5 phosphate 3 epimerase | D Ribulose 5 phosphate <=> D Xylulose 5 phosphate | cytosol | 5.1.3.1 | ECW_m3641 | -
RPI: ribose 5 phosphate isomerase | alpha D Ribose 5 phosphate <=> D Ribulose 5 phosphate | cytosol | 5.3.1.6 | ECW_m3169 | -